Lysine metabolism in Salmonella enterica subsp enterica serovar Mbandaka str 2009K 0807
Subsystem of AGORA2 Salmonella enterica subsp enterica serovar Mbandaka str 2009K 0807, a genome-scale metabolic model of Salmonella enterica subsp enterica serovar Mbandaka str 2009K 0807, version 2.01. It holds 21 reactions and 24 genes.

1. Lysine biosynthesis AAA pathway 2/AcetylCoA to Lysine (ACCOALYS2)
   N2-Acetyl-L-aminoadipyl-delta-phosphate + NADPH => N2-Acetyl-L-aminoadipate semialdehyde + NADP+ + phosphate  (cytosol)
   Genes: WP_001289141.1 or WP_000799940.1 or SEEM1958_RS01620

2. N2-(D-1-carboxylethyl)-L-lysine:NADP+ oxidoreductase (L-lysine-forming) (CELYSOR)
   H2O + Lysopine + NADP+ <=> H+ + L-lysine + NADPH + Pyruvate  (cytosol)
   Genes: WP_000412193.1 or SEEM1958_RS18285

3. Lysine 2,3-aminomutase (EC 5.4.3.2) (LYSAM)
   L-lysine <=> (3S)-3,6-Diaminohexanoate  (cytosol)
   Genes: SEEM1958_RS21685

4. lysine decarboxylase (LYSDC), EC 4.1.1.18
   H+ + L-lysine => 1,5-Diaminopentane + CO2  (cytosol)
   Genes: (WP_001278580.1 or WP_000978690.1) or SEEM1958_RS06785 or SEEM1958_RS19145

5. Cadaverine aminotranferase (DAPAT)
   1,5-Diaminopentane + 2-Oxoglutarate => L-glutamate + H2O + H+ + Piperideine  (cytosol)

6. 5-aminopentanoate:2-oxoglutarate aminotransferase (APTNAT), EC 2.6.1.48
   5-Aminopentanoate + 2-Oxoglutarate <=> L-glutamate + 5-Oxopentanoate  (cytosol)

7. succinyldiaminopimelate transaminase (SDPTA), EC 2.6.1.17
   2-Oxoglutarate + N-Succinyl-LL-2,6-diaminoheptanedioate <=> L-glutamate + N-Succinyl-2-L-amino-6-oxoheptanedioate  (cytosol)
   Genes: 1235459.3.4466_8.peg

8. glutarate-semialdehyde:NAD+ oxidoreductase (OXPTNDH), EC 1.2.1.20
   H2O + NAD+ + 5-Oxopentanoate <=> Glutarate + 2 H+ + NADH  (cytosol)

9. glutaryl-CoA synthetase (GLCOAS), EC 6.2.1.6
   ATP + CoA + Glutarate => ADP + glutaryl-CoA(5-) + phosphate  (cytosol)

10. Piperideine dehydrogenase (PPRDNDH), EC 1.5.1
   2 H2O + NAD+ + Piperideine => 5-Aminopentanoate + H+ + NADH  (cytosol)

11. Lysine racemase (LYSR)
   L-lysine <=> D-lysine  (cytosol)
   Genes: SEEM1958_RS23980 or SEEM1958_RS07745

12. D-2,6-Diaminohexanoic acid 5,6-aminomutase (DAHAM)
   D-lysine <=> 2,5-Diaminohexanoate  (cytosol)
   Genes: WP_023219283.1

13. 4-hydroxy-tetrahydrodipicolinate synthase (4HTHDS)
   L-Aspartate 4-semialdehyde + Pyruvate <=> 4-hydroxy-tetrahydrodipicolinate + H2O + H+  (cytosol)
   Genes: 1235459.3.1712.peg

14. 4-hydroxy-tetrahydrodipicolinate reductase (4HTHDR)
   4-hydroxy-tetrahydrodipicolinate + H+ + NADH <=> H2O + NAD+ + 2,3,4,5-Tetrahydrodipicolinate  (cytosol)
   Genes: 1235459.3.2411.peg

15. tetrahydrodipicolinate succinylase (THDPS), EC 2.3.1.117
   H2O + Succinyl-CoA + 2,3,4,5-Tetrahydrodipicolinate => CoA + N-Succinyl-2-L-amino-6-oxoheptanedioate  (cytosol)
   Genes: 1235459.3.2232.peg

16. N-acetyl-L,L-diaminopimelate deacetylase (DAPDA), EC 3.5.1.47
   H2O + N6-Acetyl-LL-2,6-diaminoheptanedioate <=> LL-2,6-Diaminoheptanedioate + Acetate  (cytosol)
   Genes: 1235459.3.4079_17.peg

17. diaminopimelate epimerase (DAPE), EC 5.1.1.7
   LL-2,6-Diaminoheptanedioate <=> meso-2,6-Diaminoheptanedioate  (cytosol)
   Genes: SEEM1958_RS24160 or WP_001160665.1

18. diaminopimelate decarboxylase (DAPDC), EC 4.1.1.20
   meso-2,6-Diaminoheptanedioate + H+ => CO2 + L-lysine  (cytosol)
   Genes: 1235459.3.1893_21.peg or 1235459.3.3828_21.peg

19. HMR 6975 (HMR_6975), EC 2.1.1.43
   S-Adenosyl-L-methionine + Peptidyl-L-lysine => Protein N6-Methyl-L-Lysine + S-Adenosyl-L-homocysteine  (cytosol)
   Genes: SEEM1958_RS08325

20. S-Adenosyl-L-Methionine:Cytochrome-C-L-Lysine N6-Methyltransferase (HMR_6976), EC 2.1.1.43
   Protein N6-Methyl-L-Lysine + S-Adenosyl-L-methionine => Protein N6,N6-dimethyl-L-lysine + S-Adenosyl-L-homocysteine  (cytosol)
   Genes: SEEM1958_RS08325

21. succinyl-diaminopimelate desuccinylase (SDPDS), EC 3.5.1.18
   H2O + N-Succinyl-LL-2,6-diaminoheptanedioate => LL-2,6-Diaminoheptanedioate + Succinate  (cytosol)
   Genes: 1235459.3.1718.peg

Genes: 1235459.3.2411.peg, 1235459.3.1712.peg, WP_001289141.1, WP_000799940.1, SEEM1958_RS01620, WP_000412193.1, SEEM1958_RS18285, WP_023219283.1, 1235459.3.4079_17.peg, 1235459.3.1893_21.peg, 1235459.3.3828_21.peg, SEEM1958_RS24160, WP_001160665.1, SEEM1958_RS08325, SEEM1958_RS21685, WP_001278580.1, WP_000978690.1, SEEM1958_RS06785, SEEM1958_RS19145, SEEM1958_RS23980, SEEM1958_RS07745, 1235459.3.1718.peg, 1235459.3.4466_8.peg, 1235459.3.2232.peg